ModelinRefCondition_dgdg183_6_9_12_c (bgoli/cbmpy-dev): Porphyrin and chlorophyll metabolism
Organism: an organism or community that the file does not name
19 reactions.
The model file names no subsystems; reactions are grouped by the subsystem or pathway that their identifiers have in BiGG, VMH, KEGG or MetaCyc, so a group may be only a fragment of its pathway.

- H+ + NADPH + Precorrin 6A → NADP+ + Precorrin 6B in the cytosol. precorrin-6A reductase (EC 1.3.1.54), no gene assigned.
- 2 S-Adenosyl-L-methionine + Precorrin 6B → 2 H+ + CO2 + 2 S-Adenosyl-L-homocysteine + Precorrin 8 in the cytosol. precorrin-6Y C5,15-methyltransferase (decarboxylating) (EC 2.1.1.132), no gene assigned.
- 2 ATP + H2O + 2 L-Glutamine + Reduced ferredoxin + Hydrogenobyrinate → 2 ADP + H+ + Diphosphate + 2 L-Glutamate + Oxidized ferredoxin + Hydrogenobyrinate a,c diamide in the cytosol. Hydrogenobyrinate  <=> Hydrogenobyrinate a,c diamide, no gene assigned.
- H+ + Chlorophyllide a + Phytyl diphosphate → Diphosphate + Chlorophyll a in the cytosol. chlorophyll a synthase (EC 2.5.1.62), no gene assigned.
- S-Adenosyl-L-methionine + dihydrosirohydrochlorin → H+ + S-Adenosyl-L-homocysteine + Precorrin 3 A in the cytosol. precorrin-2 C20-methyltransferase (EC 2.1.1.130), no gene assigned.
- H+ + 0.5 O2 + Precorrin 3 A → Precorrin 3B in the cytosol. Precorrin 3A + Oxygen <=> Precorrin 3B, no gene assigned.
- S-Adenosyl-L-methionine + Precorrin 3B → 3 H+ + S-Adenosyl-L-homocysteine + Precorrin 4 in the cytosol. precorrin-3B C17-methyltransferase (EC 2.1.1.131), no gene assigned.
- S-Adenosyl-L-methionine + Precorrin 4 → H+ + S-Adenosyl-L-homocysteine + Precorrin 5 in the cytosol. precorrin-4 C11-methyltransferase (EC 2.1.1.133), no gene assigned.
- ATP + H+ + Cob(I)yrinate a,c diamide → Adenosyl cobyrinate diamide + Inorganic triphosphate in the cytosol. cob(I)yrinic acid a,c-diamide adenosyltransferase (EC 2.5.1.17), no gene assigned.
- 4 H+ + Uroporphyrinogen I → 4 CO2 + Coproporphyrinogen I in the cytosol. uroporphyrinogen decarboxylase (uroporphyrinogen I) (EC 4.1.1.37), no gene assigned.
- ATP + H2O + Protoporphyrin + magnesium ⇌ ADP + 3 H+ + Phosphate + Magnesium protoporphyrin in the cytosol. Mg-protoporphyrin IX magnesium-lyase (EC 6.6.1.1), no gene assigned.
- S-Adenosyl-L-methionine + Magnesium protoporphyrin → S-Adenosyl-L-homocysteine + Magnesium protoporphyrin monomethyl ester in the cytosol. S-adenosyl-L-methionine_magnesium-protoporphyrin-IX O-methyltransferase (EC 2.1.1.11), no gene assigned.
- H2O + NADP+ + Magnesium protoporphyrin monomethyl ester → H+ + NADPH + 13(1)-Hydroxy-magnesium-protoporphyrin IX 13-monomethyl ester in the cytosol. magnesium-protoporphyrin-IX 13-monomethyl ester,NADPH_h2o oxidoreductase (hydroxylating), no gene assigned.
- H+ + O2 + NADPH + 13(1)-Hydroxy-magnesium-protoporphyrin IX 13-monomethyl ester → 2 H2O + NADP+ + 13(1)-Oxo-magnesium-protoporphyrin IX 13-monomethyl ester in the cytosol. magnesium-protoporphyrin-IX 13-monomethyl ester,NADPH_oxygen oxidoreductase (hydroxylating) (EC 1.14.13.81), no gene assigned.
- H+ + O2 + NADPH + 13(1)-Oxo-magnesium-protoporphyrin IX 13-monomethyl ester → 2 H2O + NADP+ + Divinylprotochlorophyllide in the cytosol. magnesium-protoporphyrin-IX 13-monomethyl ester NADPH_oxygen oxidoreductase (hydroxylating) (EC 1.14.13.81), no gene assigned.
- H+ + NADPH + Divinylprotochlorophyllide → NADP+ + Protochlorophyllide in the cytosol. divinyl protochlorophyllide a 8-vinyl-reductase (EC 1.3.1.75), no gene assigned.
- NADP+ + 13(1)-Oxo-magnesium-protoporphyrin IX 13-monomethyl ester → H+ + NADPH + Divinylprotochlorophyllide in the cytosol. magnesium-protoporphyrin-IX 13-monomethyl ester,NADPH, no gene assigned.
- NADP+ + 13(1)-Hydroxy-magnesium-protoporphyrin IX 13-monomethyl ester → H+ + NADPH + 13(1)-Oxo-magnesium-protoporphyrin IX 13-monomethyl ester in the cytosol. magnesium-protoporphyrin-IX 13-monomethyl ester,NADPH, no gene assigned.
- H+ + O2 + NADPH + Magnesium protoporphyrin monomethyl ester → H2O + NADP+ + 13(1)-Hydroxy-magnesium-protoporphyrin IX 13-monomethyl ester in the cytosol. magnesium-protoporphyrin-IX 13-monomethyl ester,NADPH_oxygen oxidoreductase (hydroxylating) (EC 1.14.13.81), no gene assigned.